1122125.13 (emmamglass/ProbioticsAndWomensHealth), a genome-scale metabolic model of Inquilinus limosus DSM 16000: subsystems with one or two reactions
The model file names no subsystems; reactions are grouped by the subsystem or pathway that their identifiers have in BiGG, VMH, KEGG or MetaCyc, so a group may be only a fragment of its pathway.
Identifiers like asip:AQUSIP_11000 are KEGG genes, often of other species, which seem to stand in for this genome's matching genes.

- H2CO3 + H+ <=> CO2 + H2O in the cytosol. Carbonic acid hydro-lyase (EC 4.2.1.1), encoded by asip:AQUSIP_11000 or azi:AzCIB_0428 or metd:C0214_15760 or mne:D174_11765 or ccx:COCOR_02118 or azd:CDA09_02260 or azq:G3580_02265 or azc:AZC_2766.
Subsystem: cyanate degradation

- Phosphoenolpyruvate + Glycerone => Pyruvate + Glycerone-phosphate in the cytosol. Phosphoenolpyruvate:glycerone phosphotransferase (EC 2.7.1.121), encoded by aua:M673_19535 or kphy:AOZ06_46185 or ead:OV14_a1235 or alf:CFBP5473_16445.
Subsystem: glycerol degradation V

- CoA + ATP + Propionate => PPi + AMP + H+ + Propionyl-CoA in the cytosol. Propionate--Coa Ligase (EC 6.2.1.1, 6.2.1.17), encoded by pcon:B0A89_14370 or hadh:FRZ61_39790 or ncb:C0V82_15350 or rlt:Rleg2_3922 or hyb:Q5W_03760.
Subsystem: beta-alanine biosynthesis II

- 3-Oxostearoyl-CoA + NADPH + H+ <=> 3-Hydroxystearoyl-CoA + NADP in the cytosol. rxn07573 (EC 1.1.1.-), encoded by bts:Btus_3057 or smer:DU99_20115 or psab:PSAB_23140 or dpt:Deipr_2219 or tti:THITH_04725 or bpar:BN117_0330 or gvi:glr3506 or rrd:RradSPS_2980 or azc:AZC_3348 or rpe:RPE_0118 or moc:BB934_34420 or ddr:Deide_3p00680 or age:AA314_06106 or lagg:B0E33_08345 or scu:SCE1572_46120 or pyg:AWM70_02535 or abs:AZOBR_110107 or dsh:Dshi_1049 or bav:BAV3386 or pleo:OHA_1_00793 or gma:AciX8_1868 or moc:BB934_40350 or mesp:C1M53_28890 or mgi:Mflv_2071 or ast:Asulf_00050 or vei:Veis_2183 or mag:amb0134 or rso:RSc2186 or mrd:Mrad2831_1722 or salo:EF888_15860 or pms:KNP414_06812 or ksc:CD178_00307 or pleo:OHA_1_00792 or bge:BC1002_6020 or ara:Arad_4457 or pig:EGT29_01775 or rjg:CCGE525_16530 or ppk:U875_13675 or apt:APA01_41590 or atf:Ach5_51800 or dwd:DSCW_59060 or cuu:BKK79_26645.
Subsystem: Biosynthesis of unsaturated fatty acids

- O2 + 3-Dimethylallyl-4-hydroxyphenylpyruvate => 3-Dimethylallyl-4-hydroxymandelic acid + CO2 in the cytosol. rxn04579 (EC 1.13.11.83), encoded by ag:AAF67511.
- O2 + 3-Dimethylallyl-4-hydroxymandelic acid => 3-Dimethylallyl-4-hydroxybenzoate + H2O + CO2 in the cytosol. rxn07160 (EC 1.13.12.23), encoded by ag:AAF67511.
Subsystem: Novobiocin biosynthesis

- GDP-mannose + Dolichyl phosphate + H+ <=> Dolichyl phosphate D-mannose + GDP in the cytosol. GDPmannose:dolichyl-phosphate O-beta-D-mannosyltransferase (EC 2.4.1.83), encoded by nmu:Nmul_A1764 or sphm:G432_09830 or hadh:FRZ61_20810 or nlc:EBAPG3_000915.
Subsystem: N-Glycan biosynthesis

- 3-Hydroxybutanoyl-CoA <=> H2O + Crotonyl-CoA in the cytosol. Atech2 (EC 4.2.1.119, 4.2.1.17, 4.2.1.55), encoded by ccx:COCOR_05339 or stro:STRMOE7_32460 or dex:HWD60_13890 or shum:STHU_55550 or sle:sle_61240.
Subsystem: unsaturated, even numbered fatty acid beta-oxidation

- 1,11-dichloro-12-(beta-D-glucopyranosyl)-12,13-dihydro-5H-indolo[2,3-a]pyrrolo[3,4-c]carbazole-5,7(6H)-dione + H2O <=> Dichloroarcyriaflavin A + beta-D-Glucose in the cytosol. 4'-demethylrebeccamycin D-glucose-lyase (EC 4.3.3.5), encoded by ag:BAC10673.
Subsystem: rebeccamycin biosynthesis

- Glu-tRNA(Gln) + H2O + ATP + L-Glutamine <=> Gln-tRNA(Gln) + ADP + Phosphate + L-Glutamate + H+ in the cytosol. Glu-Trna(Gln):L-Glutamine Amido-Ligase(Adp-Forming) (EC 6.3.5.7), encoded by azz:DEW08_14365 or htq:FRZ44_12580 or tmo:TMO_0902 or pus:CKA81_12720 or azz:DEW08_14370 or rce:RC1_0029.
- Asn-tRNA(Asn) + ADP + Phosphate + L-Glutamate + 2 H+ <=> Asp-tRNA(Asn) + H2O + ATP + L-Glutamine in the cytosol. Asp-tRNA(Asn):L-glutamine amido-ligase (ADP-forming) (EC 6.3.5.6), encoded by azz:DEW08_14365 or htq:FRZ44_12580 or tmo:TMO_0902 or pus:CKA81_12720 or azz:DEW08_14370 or rce:RC1_0029.
Subsystem: Aminoacyl-tRNA biosynthesis

- Dephospho-CoA + ATP <=> 2'-(5''-triphosphoribosyl)-3'-dephospho-CoA + Adenine in the cytosol. Atp:3'-Dephospho-Coa 5-Triphosphoribosyltransferase (EC 2.4.2.52, 2.7.8.25), encoded by auh:AWM75_07060 or caba:SBC2_40940.
Subsystem: citrate lyase activation

- Molybdopterin + ATP <=> 5'-O-{[({[(5aR,8R,9aR)-2-amino-4-oxo-6-sulfanyl-7-sulfido-3,5,5a,8,9a,10-hexahydro-4H-pyrano[3,2-g]pteridin-8-yl]methoxy}phosphinato)oxy]phosphinato}adenosine + PPi in the cytosol. ATP:molybdopterin adenylyltransferase (EC 2.7.7.75), encoded by rpne:NCTC8284_03738 or hol:HORIV_60920 or meg:DKB62_04660 or shum:STHU_42780.
- Molybdate + 5'-O-{[({[(5aR,8R,9aR)-2-amino-4-oxo-6-sulfanyl-7-sulfido-3,5,5a,8,9a,10-hexahydro-4H-pyrano[3,2-g]pteridin-8-yl]methoxy}phosphinato)oxy]phosphinato}adenosine + H+ <=> Mo-molybdopterin + H2O + AMP in the cytosol. Adenylyl-Molybdopterin:Molybdate Molybdate Transferase (Amp-Forming) (EC 2.10.1.1), encoded by jlv:G3257_23770 or lxl:KDY119_02433 or malg:MALG_02815 or rot:FIV09_15630 or iva:Isova_2221 or svc:STVA_29050 or aai:AARI_04680 or azz:DEW08_04430.
Subsystem: molybdenum cofactor biosynthesis

- Selenide + O-Acetyl-L-serine <=> Selenocysteine + Acetate in the cytosol. O3-Acetyl-L-serine acetate-lyase (adding hydrogen sulfide) (EC 2.5.1.47), encoded by hoe:IMCC20628_03824 or gbi:PG2T_02745 or pfla:Pflav_073950 or thap:FNC98_15825.
Subsystem: superpathway of seleno-compound metabolism

- 4-Hydroxy-2-ketopimelate <=> Pyruvate + 4-Oxobutanoate in the cytosol. 4-Hydroxy-2-Oxo-Heptandioate Succinate Semialdehyde-Lyase (Pyruvate-Forming) (EC 4.1.2.-, 4.1.2.52), encoded by boi:BLM15_28145 or bov:BOV_0835 or same:SAMCFNEI73_pC0107 or achr:C2U31_08550.
Subsystem: 4-hydroxyphenylacetate degradation

- Apoprotein + Octanoyl-ACP <=> Protein N6-(octanoyl)lysine + H+ + ACP in the cytosol. octanoyl-[acp]:protein N6-octanoyltransferase (EC 2.3.1.181), encoded by mgry:MSR1_35120 or pgi:PG_1343 or pcre:NCTC12858_00622.
Subsystem: Lipoic acid metabolism

- Plasmenylethanolamine + H2O <=> Aminoethanol + 2-Acyl-1-(1-alkenyl)-sn-glycero-3-phosphate + H+ in the cytosol. R07385 (EC 3.1.4.4), encoded by pla:Plav_1139 or prb:X636_23710 or dex:HWD60_04795.
- H2O + Plasmenylethanolamine <=> 1-Alkenyl-2-acylglycerol + H+ + Phosphoethanolamine in the cytosol. Plasmenylethanolamine ethanolamine phosphohydrolase (EC 3.1.4.3), encoded by bts:Btus_0254 or btd:BTI_4669 or lem:LEN_3072.
Subsystem: Ether lipid metabolism

- N-Acetylpuromycin + H2O <=> Puromycin + Acetate in the cytosol. R05677, encoded by ag:CAA63158.
- N6,N6,O-Trimethylpuromycin-5'-phosphate + Acetyl-CoA => N-Acetyl-N6,N6,O-tridemethylpuromycin-5'-phosphate + CoA + H+ in the cytosol. rxn03942 (EC 2.3.-.-), encoded by ag:AAA64928.
Subsystem: Puromycin biosynthesis

- Isochorismate + H2O <=> 2,3-Dihydroxy-2,3-dihydrobenzoate + Pyruvate in the cytosol. Isochorismate pyruvate-hydrolase (EC 3.3.2.1), encoded by plul:FOB45_02180 or abs:AZOBR_p350075.
- Isochorismate => Pyruvate + SALC in the cytosol. Isochorismate Pyruvate-Lyase (Salicylate-Forming) (EC 4.2.99.21), encoded by amr:AM1_2333.
Subsystem: Biosynthesis of siderophore group nonribosomal peptides

- L-Idonate + NADP <=> 5-Dehydrogluconate + NADPH + H+ in the cytosol. L-Idonate:NADP oxidoreductase (EC 1.1.1.128, 1.1.1.264), encoded by buo:BRPE64_DCDS04230.
Subsystem: L-idonate degradation

- NAD + CoA + Pyruvate <=> NADH + CO2 + Acetyl-CoA in the cytosol. Pyruvate Dehydrogenase (EC 1.2.1.-, 1.2.1.M10, 1.2.4.1), encoded by svc:STVA_27920 or rxy:Rxyl_2405 or cprv:CYPRO_1778 or ppd:Ppro_1027 or nbr:O3I_019205 or azz:DEW08_15530 or vmo:VMUT_1161 or azz:DEW08_13190 or hdn:Hden_0786 or htq:FRZ44_25400 or rce:RC1_0120 or sti:Sthe_3226 or nao:Y958_07900.
Subsystem: pyruvate fermentation to acetate and lactate I

- Supraene + H2O => 22-Hopanol in the cytosol. squalene mutase (cyclizing) (EC 4.2.1.129), encoded by mno:Mnod_7146 or mtun:MTUNDRAET4_2106 or plh:VT85_20580.
- Supraene => Diploptene in the cytosol. squalene mutase (cyclizing) (EC 5.4.99.17), encoded by mno:Mnod_7146 or mtun:MTUNDRAET4_2106 or plh:VT85_20580.
Subsystem: Sesquiterpenoid and triterpenoid biosynthesis

- SALC + NADH + O2 + 2 H+ => Catechol + H2O + NAD + CO2 in the cytosol. Salicylate Nadh Oxygen Oxidoreductase 1 Hydroxylating Decarboxylating (EC 1.14.13.1), encoded by sco:SCO3245.
Subsystem: Dioxin degradation

- 1-Hydroxy-2-naphthoate + NADH + O2 + 2 H+ => 1,2-Naphthalenediol + H2O + NAD + CO2 in the cytosol. 1-Hydroxy-2-Naphthoate,Nadh:Oxygen Oxidoreductase (2-Hydroxylating, Decarboxylating) (EC 1.14.13.1, 1.14.13.135), encoded by sco:SCO3245.
- Phthalate-4,5-cis-dihydrodiol + NAD => 4,5-Dihydroxyphthalate + NADH + H+ in the cytosol. Cis-4,5-Dihydroxycyclohexa-1(6),2-Diene-1,2-Dicarboxylate:Nad+ Oxidoreductase (EC 1.3.1.64), encoded by lne:FZC33_27460 or moc:BB934_42765.
Subsystem: Polycyclic aromatic hydrocarbon degradation

- D-Arginine + 2-Oxo acid <=> 2-Oxo-5-guanidinopentanoate + D-Amino acid in the cytosol. D-Arginine:2-oxoglutarate aminotransferase (EC 2.6.1.21), encoded by aoz:HUE56_25445 or rce:RC1_0133 or shum:STHU_25910.
- D-Ornithine + 2-Oxo acid <=> 2-Oxo-5-aminovalerate + D-Amino acid in the cytosol. D-Ornithine:2-oxoglutarate aminotransferase (EC 2.6.1.21), encoded by aoz:HUE56_25445 or rce:RC1_0133 or shum:STHU_25910.
Subsystem: D-Arginine and D-ornithine metabolism

- UDP-N-acetylglucosamine + Undecaprenylphosphate <=> Undecaprenyl diphospho N-acetyl-glucosamine + UMP in the cytosol. Udp-N-Acetyl-D-Glucosamine:Undecaprenyl-Phosphate N-Acetyl-D-Glucosamine Phosphotransferase (EC 2.7.8.33), encoded by atf:Ach5_28280 or gur:Gura_3046 or bun:Bun01g_12450.
Subsystem: enterobacterial common antigen biosynthesis

- N-(6-Aminohexanoyl)-6-aminohexanoate + H2O <=> 2 Epsilcapramine in the cytosol. N-(6-Aminohexanoyl)-6-aminohexanoate amidohydrolase (EC 3.5.1.46), encoded by arr:ARUE_c40930.
Subsystem: nylon-6 oligomer degradation

- H2O + H+ + 5-Methylthioadenosine <=> 5'-Deoxy-5'-methylthioinosine + NH3 in the cytosol. S-Methyl-5'-Thioadenosine Amidohydrolase (EC 3.5.4.31), encoded by bfz:BAU07_10455.
Subsystem: S-methyl-5'-thioadenosine degradation III

- fructoselysine + ATP <=> Fructoselysine 6-phosphate + ADP + H+ in the cytosol. rxn11510 (EC 2.7.1.-, 2.7.1.218), encoded by mam:Mesau_02913.
Subsystem: fructoselysine and psicoselysine degradation

- Butirosin B <=> Butirosin A in the cytosol. R08911 (EC 5.1.3.-), encoded by ag:BAE07069.
Subsystem: Butirosin and neomycin biosynthesis

- Clavulanate-9-aldehyde + NADPH + H+ <=> Clavulanate + NADP in the cytosol. clavulanate:NADP+ oxidoreductase, encoded by sclf:BB341_07840.
Subsystem: Clavulanic acid biosynthesis

- beta-D-Glucosyl-2-coumarinate + H2O <=> 2-Coumarinate + beta-D-Glucose in the cytosol. Beta-D-Glucosyl-2-Coumarinate Glucohydrolase (EC 3.2.1.21), encoded by vap:Vapar_5523 or now:GBF35_11770 or cse:Cseg_2442 or dch:SY84_07845 or bis:DXK01_002960 or noa:BKM31_32915.
- 5-Hydroxyferuloyl-CoA + S-Adenosyl-L-methionine <=> Sinapoyl-CoA + S-Adenosyl-homocysteine + H+ in the cytosol. S-Adenosyl-L-Methionine:Caffeoyl-Coa 3-O-Methyltransferase (EC 2.1.1.104), encoded by nev:NTE_00008 or npu:Npun_R3683 or kit:CFP65_2063.
Subsystem: Phenylpropanoid biosynthesis

- trans-Aconitate <=> cis-Aconitate in the cytosol. trans-Aconitate delta2-delta3-isomerase (EC 5.3.3.7), encoded by xal:XALC_0076 or ppsl:BJP27_03380.
Subsystem: itaconate biosynthesis II

- 5-O-beta-D-Mycaminosyltylactone + 3 NADPH + 3 O2 + 3 H+ => 4 H2O + 3 NADP + 5-O-beta-D-Mycaminosyltylonolide in the cytosol. R06449, encoded by ag:AAA21341.
- dTDP-6-deoxy-D-allose + 5-O-beta-D-Mycaminosyltylonolide <=> Demethyllactenocin + dTDP in the cytosol. rxn04312 (EC 2.4.1.317), encoded by ag:CAA06512.
Subsystem: Biosynthesis of 12-, 14- and 16-membered macrolides

- Gallate + O2 => 2-Pyrone-4,6-dicarboxylate + H2O + H+ in the cytosol. Gallate:oxygen 3,4-oxidoreductase (decyclizing) (EC 1.13.11.3), encoded by tmo:TMO_2433 or ali:AZOLI_p40030.
Subsystem: gallate degradation II

- dTDP-3-oxo-4,6-dideoxy-D-glucose + L-Glutamate <=> dTDP-3-amino-3,4,6-trideoxy-D-glucose + 2-Oxoglutarate in the cytosol. Dtdp-3-Amino-3,4,6-Trideoxy-D-Glucose:2-Oxoglutarate Aminotransferase (EC 2.6.1.-), encoded by ahg:AHOG_15460 or plat:C6W10_35925.
- dTDP-4-amino-4,6-dideoxy-D-glucose + 2-Oxoglutarate <=> L-Glutamate + dTDP-4-oxo-6-deoxy-D-glucose in the cytosol. dTDP-4-amino-4,6-dideoxy-D-glucose:2-oxoglutarate aminotransferase (EC 2.6.1.33), encoded by ag:AAC68684.
Subsystem: Polyketide sugar unit biosynthesis

- NAD + CoA + 2-Oxoglutarate <=> NADH + CO2 + Succinyl-CoA in the cytosol. 2-Oxoglutarate dehydrogenase complex (EC 1.2.1.M9, 1.2.4.2, 1.8.1.4), encoded by ncb:C0V82_11135 or nbr:O3I_019205 or azz:DEW08_15530 or rce:RC1_2264 or sfd:USDA257_c31430 or nao:Y958_07900.
Subsystem: superpathway of cytosolic glycolysis (plants), pyruvate dehydrogenase and TCA cycle

- 15(S)-HPETE + 2 GSH => 15(S)-HETE + H2O + Oxidized glutathione in the cytosol. Glutathione: 15-HPETE oxidoreductase (EC 1.11.1.9), encoded by abs:AZOBR_p130080.
- 5(S)-HPETE + 2 GSH => 5-HETE + H2O + Oxidized glutathione in the cytosol. Glutathione: 5-HPETE oxidoreductase (EC 1.11.1.9), encoded by abs:AZOBR_p130080.
Subsystem: Arachidonic acid metabolism

- Hydroxyatrazine + H2O + H+ <=> N-Isopropylammelide + Ethylamine in the cytosol. 4-(Ethylamino)-2-Hydroxy-6-(Isopropylamino)-1,3,5-Triazine Ethylaminohydrolase (EC 3.5.4.43, 3.5.99.3), encoded by ag:AAC45138 or lit:FPZ52_15265.
- 2-Chloro-4-hydroxy-6-amino-1,3,5-triazine + H2O <=> Ammelide + H+ + Cl- in the cytosol. 4-(Ethylamino)-2-Hydroxy-6-(Isopropylamino)-1,3,5-Triazine Ethylaminohydrolase (EC 3.5.99.3), encoded by ag:AAC45138 or lit:FPZ52_15265.
Subsystem: Atrazine degradation

- 3-Hydroxybutanoyl-CoA + NADP <=> NADPH + H+ + Acetoacetyl-CoA in the cytosol. (S)-3-Hydroxybutanoyl-CoA:NADP+ oxidoreductase (EC 1.1.1.157, 1.1.1.36), encoded by nao:Y958_02400.
Subsystem: acetyl-CoA fermentation to butanoate II

- D-Ribulose5-phosphate <=> D-Arabinose5-phosphate in the cytosol. D-Arabinose-5-Phosphate Aldose-Ketose-Isomerase (EC 5.3.1.13), encoded by ati:AL072_03610.
Subsystem: superpathway of (Kdo)2-lipid A biosynthesis

- 3-Ketolactose + H2O <=> 3-Keto-beta-D-galactose + beta-D-Glucose in the cytosol. 3-Ketolactose Hydrolase (EC 3.2.1.23), encoded by vbh:CMV30_05015 or mmed:Mame_04873.
Subsystem: lactose degradation II

- Benzoyl acetyl-CoA + CoA <=> Benzoyl-CoA + Acetyl-CoA in the cytosol. R05506 (EC 2.3.1.-, 2.3.1.16), encoded by rgi:RGI145_00960 or aua:M673_20505.
Subsystem: Ethylbenzene degradation

- 2 Putrescine <=> Homospermidine + NH3 in the cytosol. Putrescine:putrescine 4-aminobutyltransferase (ammonia-forming) (EC 2.5.1.44), encoded by dvn:HQ394_12410.
Subsystem: Tropane, piperidine and pyridine alkaloid biosynthesis

- Resacetophenone + O2 => Formate + 2 H+ + 4-Hydroxybenzoate in the cytosol. 2,4'-dihydroxyacetophenone oxidoreductase (C-C-bond-cleaving) (EC 1.13.11.41), encoded by mno:Mnod_2715.
Subsystem: Bisphenol degradation

- CMP-KDO + kdo2-lipid iva <=> Kdo3-lipid IVA + CMP + H+ in the cytosol. Cmp-3-Deoxy-D-Manno-Oct-2-Ulosonate:(Kdo)2-Lipid Iva 3-Deoxy-D-Manno-Oct-2-Ulosonate Transferase [(2->8) Glycosidic Bond-Forming] (EC 2.4.99.14), encoded by azt:TSH58p_14695.
Subsystem: Kdo transfer to lipid IVA III (Chlamydia)

- 2 Flaviolin + NADPH + O2 + H+ => 3,8'-Biflaviolin + 2 H2O + NADP in the cytosol. flaviolin,NADPH:oxygen oxidoreductase (EC 1.14.21.7), encoded by srn:A4G23_05455.
- 2 Flaviolin + NADPH + O2 + H+ => 3,3'-Biflaviolin + 2 H2O + NADP in the cytosol. flaviolin,NADPH:oxygen oxidoreductase (EC 1.14.21.7), encoded by srn:A4G23_05455.
Subsystem: flaviolin dimer and mompain biosynthesis

- 3,5,7,9,11,13,15-Heptaoxo-hexadecanoyl-[acp] <=> 7,9,12-Octaketide intermediate 1 in the cytosol. R09259, encoded by svi:Svir_33710.
Subsystem: Biosynthesis of type II polyketide backbone

- GM2 + H2O <=> N-Acetyl-beta-D-galactosamine + GM3 in the cytosol. N-Acetyl-D-galactosaminyl-(N-acetylneuraminyl)-D-galactosyl-D- glucosylceramide N-acetylhexosaminohydrolase (EC 3.2.1.52), encoded by mesp:C1M53_21850.
Subsystem: Glycosphingolipid biosynthesis - ganglio series

- S-Sulfanylglutathione + H2O + O2 => GSH + H+ + Sulfite in the cytosol. S-sulfanylglutathione:oxygen oxidoreductase (EC 1.13.11.18), encoded by vin:AKJ08_2837.
Subsystem: sulfide oxidation III (persulfide dioxygenase)

- Nitrite [extracellular] + Nitrate [extracellular] <=> Nitrite [cytosol] + Nitrate [cytosol]. Trans-Rxn0-239.Cp, no gene assigned.
Subsystem: nitrate reduction I (denitrification)

- 2 Fe2+ [extracellular] <=> 2 Fe2+ [cytosol]. RXN-9458.ce, no gene assigned.
Subsystem: iron reduction and absorption

- 2-Oxoglutarate + L-Lysine <=> L-Glutamate + 2-Aminoadipate 6-semialdehyde in the cytosol. L-Lysine:2-oxoglutarate 6-aminotransferase (EC 2.6.1.36), no gene assigned.
Subsystem: L-lysine degradation VI

- Choline [extracellular] <=> Choline [cytosol]. choline transport via diffusion (extracellular to periplasm), no gene assigned.
Subsystem: type IV lipoteichoic acid biosynthesis (S. pneumoniae)